The Consensus Genome-Scale Metabolic Model of Yeast (KingriderHossein/auxoyeast-repro): Valine, leucine and isoleucine metabolism
Organism: an organism or community that the file does not name
23 reactions and 12 genes.

1. 2-aceto-2-hydroxybutanoate synthase, EC 2.2.1.6
   2-oxobutanoate + H+ + pyruvate => (S)-2-acetyl-2-hydroxybutanoate + CO2  (mitochondrion)
   Genes: (ILV6 and ILV2) or ILV2

2. ketol-acid reductoisomerase (2-aceto-2-hydroxybutanoate), EC 1.1.1.86
   (S)-2-acetyl-2-hydroxybutanoate + H+ + NADPH => (2R,3R)-2,3-dihydroxy-3-methylpentanoate + NADP(+)  (mitochondrion)
   Genes: ILV5

3. dihydroxy-acid dehydratase (2,3-dihydroxy-3-methylpentanoate), EC 4.2.1.9
   (2R,3R)-2,3-dihydroxy-3-methylpentanoate => (S)-3-methyl-2-oxopentanoate + H2O  (mitochondrion)
   Genes: ILV3

4. isoleucine transaminase, EC 2.6.1.42
   2-oxoglutarate + L-isoleucine <=> (S)-3-methyl-2-oxopentanoate + L-glutamate  (mitochondrion)
   Genes: BAT1

5. leucine transaminase, EC 2.6.1.42
   2-oxoglutarate + L-leucine <=> 4-methyl-2-oxopentanoate + L-glutamate  (mitochondrion)
   Genes: BAT1

6. valine transaminase, mitochondiral, EC 2.6.1.42
   2-oxoglutarate + L-valine <=> 3-methyl-2-oxobutanoate + L-glutamate  (mitochondrion)
   Genes: BAT1

7. 2-isopropylmalate synthase, EC 2.3.3.13
   3-methyl-2-oxobutanoate + acetyl-CoA + H2O => 2-isopropylmalate + CoA + H+  (mitochondrion)
   Genes: LEU4

8. 2-oxo-4-methyl-3-carboxypentanoate decarboxylation, EC 2.6.1.42
   (2S)-2-isopropyl-3-oxosuccinate + H+ => 4-methyl-2-oxopentanoate + CO2  (mitochondrion)

9. 3-isopropylmalate dehydratase, EC 4.2.1.33
   (2R,3S)-3-isopropylmalate <=> 2-isopropylmaleic acid + H2O  (cytoplasm)
   Genes: LEU1

10. 2-isopropylmalate hydratase, EC 4.2.1.33
   2-isopropylmaleic acid + H2O <=> 2-isopropylmalate  (cytoplasm)
   Genes: LEU1

11. 3-isopropylmalate dehydrogenase, EC 1.1.1.85
   (2R,3S)-3-isopropylmalate + NAD => (2S)-2-isopropyl-3-oxosuccinate + H+ + NADH  (cytoplasm)
   Genes: LEU2

12. 2-oxo-4-methyl-3-carboxypentanoate decarboxylation, EC 2.6.1.42
   (2S)-2-isopropyl-3-oxosuccinate + H+ => 4-methyl-2-oxopentanoate + CO2  (cytoplasm)

13. leucine transaminase, EC 2.6.1.42
   2-oxoglutarate + L-leucine <=> 4-methyl-2-oxopentanoate + L-glutamate  (cytoplasm)
   Genes: BAT2

14. isoleucine transaminase, EC 2.6.1.42
   2-oxoglutarate + L-isoleucine <=> (S)-3-methyl-2-oxopentanoate + L-glutamate  (cytoplasm)
   Genes: BAT2

15. valine transaminase, EC 2.6.1.42
   2-oxoglutarate + L-valine <=> 3-methyl-2-oxobutanoate + L-glutamate  (cytoplasm)
   Genes: BAT2

16. 2-isopropylmalate synthase, EC 2.3.3.13
   3-methyl-2-oxobutanoate + acetyl-CoA + H2O => 2-isopropylmalate + CoA + H+  (cytoplasm)
   Genes: LEU4 or LEU9

17. acetolactate synthase, EC 2.2.1.6
   H+ + 2 pyruvate => 2-acetyllactic acid + CO2  (mitochondrion)
   Genes: (ILV6 and ILV2) or ILV2

18. acetohydroxy acid isomeroreductase, EC 1.1.1.86
   2-acetyllactic acid + H+ + NADPH => (R)-2,3-dihydroxy-3-methylbutanoate + NADP(+)  (mitochondrion)
   Genes: ILV5

19. dihydroxy-acid dehydratase (2,3-dihydroxy-3-methylbutanoate), EC 4.2.1.9
   (R)-2,3-dihydroxy-3-methylbutanoate => 3-methyl-2-oxobutanoate + H2O  (mitochondrion)
   Genes: ILV3

20. 3-Hydroxy-2-methylpropanoyl-CoA hydrolase, EC 3.1.2.4
   H2O + 3-hydroxy-2-methylpropanoyl-CoA => CoA + H+ + 3-hydroxy-2-methylpropanoate  (mitochondrion)
   Genes: EHD3
   Note: NOTES: added after new annotation (PR #142) | rxnDirection curated (PR #227)

21. (S)-Methylmalonate semialdehyde:NAD+ oxidoreductase, EC 1.2.1.3
   H2O + NAD + (S)-Methylmalonate semialdehyde <=> 2 H+ + NADH + Methylmalonate  (cytoplasm)
   Genes: HFD1
   Note: NOTES: added after new annotation (PR #142)

22. (2R,3S)-3-methylmalate:NAD+ oxidoreductase, EC 1.1.1.-, 1.1.1.85
   NAD + (2R,3S)-3-methylmalate => 2-oxobutanoate + CO2 + NADH  (cytoplasm)
   Note: NOTES: metabolites observed in metabolomics data (PR #156)

23. (S)-3-hydroxyisobutyryl-CoA hydrolase, EC 3.1.2.4
   H2O + 3-hydroxyisobutyryl-CoA <=> CoA + H+ + 3-hydroxyisobutyrate  (mitochondrion)
   Genes: EHD3
   Note: NOTES: New rxns from databases curation (PR #304)

Genes: ILV6, ILV2, LEU1, LEU4, LEU9, LEU2, ILV5, ILV3, BAT2, BAT1, EHD3, HFD1